Murein Recycling in an organism or community that the file does not name
Subsystem of P1_F12 (Mvgnu/glyclact), a genome-scale metabolic model of an organism or community that the file does not name. It holds 20 reactions and 3 genes.
The model file names no subsystems; reactions are grouped by the subsystem or pathway that their identifiers have in BiGG, VMH, KEGG or MetaCyc, so a group may be only a fragment of its pathway.

1. Murein D,D-endopeptidase (murein4px4p) (periplasm)
   H2O + Two disacharide linked murein units, tetrapeptide corsslinked tetrapeptide (A2pm->D-ala) (middle of chain) => Two linked disacharide tetrapeptide murein units (uncrosslinked, middle of chain)  (periplasm)
   Genes: BPNFEDHH_00240
   MetaNetX MNXR143210

2. Murein lytic transglycosylase (murein4p4p) (periplasm)
   Two linked disacharide tetrapeptide murein units (uncrosslinked, middle of chain) => 2 N-Acetyl-D-glucosamine(anhydrous)N-Acetylmuramyl-tetrapeptide  (periplasm)
   MetaNetX MNXR143245

3. N-Acetyl-D-glucosamine(anhydrous)N-Acetylmuramyl-tetrapeptide amidase (periplasm)
   N-Acetyl-D-glucosamine(anhydrous)N-Acetylmuramyl-tetrapeptide + H2O => L-alanine-D-glutamate-meso-2,6-diaminoheptanedioate-D-alanine + N-Acetyl-D-glucosamine(anhydrous)N-Acetylmuramic acid  (periplasm)
   MetaNetX MNXR95546

4. Tetrapeptide (LalaDgluMdapDala) transport via ABC system (periplasm)
   L-alanine-D-glutamate-meso-2,6-diaminoheptanedioate-D-alanine [periplasm] + ATP [cytosol] + H2O [cytosol] => L-alanine-D-glutamate-meso-2,6-diaminoheptanedioate-D-alanine [cytosol] + ADP [cytosol] + H+ [cytosol] + Phosphate [cytosol]
   MetaNetX MNXR95050

5. Tetrapeptide L,D-carboxypeptidase
   L-alanine-D-glutamate-meso-2,6-diaminoheptanedioate-D-alanine + H2O => L-alanine-D-glutamate-meso-2,6-diaminoheptanedioate + D-Alanine  (cytosol)
   Genes: BPNFEDHH_00527
   MetaNetX MNXR95049

6. UDP-N-acetylmuramate:L-alanyl-gamma-D-glutamyl-meso-diaminopimelate ligase
   L-alanine-D-glutamate-meso-2,6-diaminoheptanedioate + ATP + UDP-N-acetylmuramate => ADP + H+ + Phosphate + UDP-N-acetylmuramoyl-L-alanyl-D-gamma-glutamyl-meso-2,6-diaminopimelate  (cytosol)
   MetaNetX MNXR143440

7. UDP-N-acetylmuramate:L-alanyl-gamma-D-glutamyl-meso-diaminopimelate-D-alanine ligase
   L-alanine-D-glutamate-meso-2,6-diaminoheptanedioate-D-alanine + ATP + UDP-N-acetylmuramate => ADP + H+ + Phosphate + UDP-N-acetylmuramoyl-L-alanyl-D-gamma-glutamyl-meso-2,6-diaminopimelate-D-alanine  (cytosol)
   MetaNetX MNXR143441

8. UDP-N-acetylmuramoyl-L-alanyl-D-gamma-glutamyl-meso-2,6-diaminopimelate-D-alanine L,D-carboxypeptidase
   H2O + UDP-N-acetylmuramoyl-L-alanyl-D-gamma-glutamyl-meso-2,6-diaminopimelate-D-alanine => D-Alanine + UDP-N-acetylmuramoyl-L-alanyl-D-gamma-glutamyl-meso-2,6-diaminopimelate  (cytosol)
   Genes: BPNFEDHH_00527
   MetaNetX MNXR105116

9. GlcNAc-anhMurNAc tetrapeptide transport in via proton symport (periplasm)
   N-Acetyl-D-glucosamine(anhydrous)N-Acetylmuramyl-tetrapeptide [periplasm] + H+ [periplasm] => N-Acetyl-D-glucosamine(anhydrous)N-Acetylmuramyl-tetrapeptide [cytosol] + H+ [cytosol]
   MetaNetX MNXR95549

10. N-Acetyl-D-glucosamine(anhydrous)N-Acetylmuramyl-tetrapeptide L,D-carboxypeptidase
   N-Acetyl-D-glucosamine(anhydrous)N-Acetylmuramyl-tetrapeptide + H2O => D-Alanine + N-Acetyl-D-glucosamine(anhydrous)N-Acetylmuramyl-tripeptide  (cytosol)
   Genes: BPNFEDHH_00527
   MetaNetX MNXR95547

11. N-Acetyl-D-glucosamine(anhydrous)N-Acetylmuramyl-tripeptide beta -1,4-N-acetylglucosaminidase
   N-Acetyl-D-glucosamine(anhydrous)N-Acetylmuramyl-tripeptide + H2O => N-Acetyl-D-glucosamine + 1,6-anhydrous-N-Acetylmuramyl-tripeptide  (cytosol)
   MetaNetX MNXR95544

12. N-acetylglucosamine kinase, EC 2.7.1.59
   N-Acetyl-D-glucosamine + ATP => N-Acetyl-D-glucosamine 6-phosphate + ADP + H+  (cytosol)
   Rhea 17417, 17418; KEGG R01201; MetaNetX MNXR95249

13. Anhydrous-N-Acetylmuramyl-tripeptide amidase
   1,6-anhydrous-N-Acetylmuramyl-tripeptide + H2O => L-alanine-D-glutamate-meso-2,6-diaminoheptanedioate + 1,6-anhydrous-N-Acetylmuramate  (cytosol)
   MetaNetX MNXR95792

14. 1,6-anhydrous-N-Acetylmuramate kinase
   1,6-anhydrous-N-Acetylmuramate + ATP + H2O => N-acetylmuramate 6-phosphate + ADP + H+  (cytosol)
   MetaNetX MNXR95840

15. N-Acetyl-D-glucosamine(anhydrous)N-Acetylmuramyl-tetrapeptide beta -1,4-N-acetylglucosaminidase
   N-Acetyl-D-glucosamine(anhydrous)N-Acetylmuramyl-tetrapeptide + H2O => N-Acetyl-D-glucosamine + 1,6-anhydrous-N-Acetylmuramyl-tetrapeptide  (cytosol)
   MetaNetX MNXR95548

16. Anhydrous-N-Acetylmuramyl-tetrapeptide L,D-carboxypeptidase
   1,6-anhydrous-N-Acetylmuramyl-tetrapeptide + H2O => D-Alanine + 1,6-anhydrous-N-Acetylmuramyl-tripeptide  (cytosol)
   Genes: BPNFEDHH_00527
   MetaNetX MNXR95794

17. Murein D,D-endopeptidase (murein5px4p) (periplasm)
   H2O + Two disacharide linked murein units, pentapeptide crosslinked tetrapeptide (A2pm->D-ala) (middle of chain) => Two linked disacharide pentapeptide and tetrapeptide murein units (uncrosslinked, middle of chain)  (periplasm)
   Genes: BPNFEDHH_00240
   MetaNetX MNXR101436

18. Murein L,D-endopeptidase (murein5px3p) (periplasm)
   H2O + Two disacharide linked murein units, pentapeptide corsslinked tripeptide (A2pm->A2pm) (middle of chain) => Two linked disacharide pentapeptide and tripeptide murein units (uncrosslinked, middle of chain)  (periplasm)
   Genes: BPNFEDHH_00178
   MetaNetX MNXR143243

19. Murein lytic transglycosylase (murein4p3p) (periplasm)
   Two linked disacharide tetrapeptide and tripeptide murein units (uncrosslinked, middle of chain) => N-Acetyl-D-glucosamine(anhydrous)N-Acetylmuramyl-tripeptide + N-Acetyl-D-glucosamine(anhydrous)N-Acetylmuramyl-tetrapeptide  (periplasm)
   MetaNetX MNXR143246

20. GlcNAc-anhMurNAc tripeptide transport in via proton symport (periplasm)
   N-Acetyl-D-glucosamine(anhydrous)N-Acetylmuramyl-tripeptide [periplasm] + H+ [periplasm] => N-Acetyl-D-glucosamine(anhydrous)N-Acetylmuramyl-tripeptide [cytosol] + H+ [cytosol]
   MetaNetX MNXR95545